# Cardiolipin Biosynthesis CL(a-13:0/14:0/i-19:0/24:0) (SMP0230851)

Organism: Homo sapiens
Category: Metabolite Pathway / Metabolic

## Summary
Cardiolipin (CL) is an important component of the inner mitochondrial membrane where it constitutes about 20% of the total lipid composition. It is essential for the optimal function of numerous enzymes that are involved in mitochondrial energy metabolism (Wikipedia). Cardiolipin biosynthesis occurs mainly in the mitochondria, but there also exists an alternative synthesis route for CDP-diacylglycerol that takes place in the endoplasmic reticulum. This second route may supplement this pathway. All membrane-localized enzymes are coloured dark green in the image. First, dihydroxyacetone phosphate (or glycerone phosphate) from glycolysis is used by the cytosolic enzyme glycerol-3-phosphate dehydrogenase [NAD(+)] to synthesize sn-glycerol 3-phosphate. Second, the mitochondrial outer membrane enzyme glycerol-3-phosphate acyltransferase esterifies an acyl-group to the sn-1 position of sn-glycerol 3-phosphate to form 1-acyl-sn-glycerol 3-phosphate (lysophosphatidic acid or LPA). Third, the enzyme 1-acyl-sn-glycerol-3-phosphate acyltransferase converts LPA into phosphatidic acid (PA or 1,2-diacyl-sn-glycerol 3-phosphate) by esterifying an acyl-group to the sn-2 position of the glycerol backbone. PA is then transferred to the inner mitochondrial membrane to continue cardiolipin synthesis. Fourth, magnesium-dependent phosphatidate cytidylyltransferase catalyzes the conversion of PA into CDP-diacylglycerol. Fifth, CDP-diacylglycerol--glycerol-3-phosphate 3-phosphatidyltransferase synthesizes phosphatidylglycerophosphate (PGP). Sixth, phosphatidylglycerophosphatase and protein-tyrosine phosphatase dephosphorylates PGP to form phosphatidylglycerol (PG). Last, cardiolipin synthase catalyzes the synthesis of cardiolipin by transferring a phosphatidyl group from a second CDP-diacylglycerol to PG. It requires a divalent metal cation cofactor.

## Reactions among these elements
1. Dihydroxyacetone phosphate + NADH => Glycerol 3-phosphate + NAD; catalysed by Glycerol-3-phosphate dehydrogenase [NAD(+)], cytoplasmic (GPD1)
2. Anteisotridecanoyl-CoA + Glycerol 3-phosphate => Coenzyme A + LysoPA(a-13:0/0:0); catalysed by Glycerol-3-phosphate acyltransferase (GPAM)

## Proteins
Glycerol-3-phosphate dehydrogenase [NAD(+)], cytoplasmic (GPD1, P21695); 1-Acyl-sn-glycerol-3-phosphate acyltransferase epsilon (AGPAT5, Q9NUQ2); Phosphatidate cytidylyltransferase 2 (CDS2, O95674); CDP-diacylglycerol--glycerol-3-phosphate 3-phosphatidyltransferase, mitochondrial (PGS1, Q32NB8); Phosphatidylglycerophosphatase and protein-tyrosine phosphatase 1 (PTPMT1, Q8WUK0); Cardiolipin synthase (CRLS1, Q9UJA2); Glycerol-3-phosphate acyltransferase

## Genes in the diagram
GPAM

## Metabolites
Anteisotridecanoyl-CoA; Coenzyme A; Cytidine monophosphate; Cytidine triphosphate; Dihydroxyacetone phosphate; Glycerol 3-phosphate; Hydrogen Ion; LysoPA(a-13:0/0:0); NAD; NADH; PG(16:0/16:0); Phosphate; Pyrophosphate; Tetradecanoyl-CoA ; Water

## References
PMID 16678169, PMID 21173190, PMID 22409430, PMID 16460752, PMID 24549054, PMID 7772607, PMID 14702039, PMID 17974005